Terpenoid backbone biosynthesis in Methanococcus maripaludis S2
Subsystem of 2014_05_05_model (marichards/methanococcus), a genome-scale metabolic model of Methanococcus maripaludis S2. It holds 10 reactions and 5 genes.
The model file names no subsystems; reactions are grouped by the subsystem or pathway that their identifiers have in BiGG, VMH, KEGG or MetaCyc, so a group may be only a fragment of its pathway.

1. Hexaprenyl-pyrophosphate-synthase, EC 2.5.1.83
   3 PPi + all-trans-Hexaprenyl_diphosphate -> 3 Isopentenyldiphosphate + Farnesyldiphosphate  (cytosol)
   Genes: unknown gene

2. trans,trans-Farnesyl-diphosphate:isopentenyl-diphosphate, EC 2.5.1.29
   Isopentenyldiphosphate + Farnesyldiphosphate -> PPi + Geranylgeranyl_diphosphate  (cytosol)
   Genes: fig|267377.1.peg.45

3. Geranyl-diphosphate:isopentenyl-diphosphate geranyltrans-transferase, EC 2.5.1.10
   Isopentenyldiphosphate + Geranyldiphosphate <-> PPi + Farnesyldiphosphate  (cytosol)
   Genes: fig|267377.1.peg.45 and unknown gene and fig|267377.1.peg.45 and fig|267377.1.peg.45

4. di-trans,poly-cis-Decaprenyl-diphosphate:isopentenyl-diphosphate, EC 2.5.1.31
   7 Isopentenyldiphosphate + trans_trans_cis-Geranylgeranyl_diphosphate -> 7 PPi + Bactoprenyl_diphosphate  (cytosol)
   Genes: fig|267377.1.peg.1345

5. Isopentenyl-diphosphate delta3-delta2-isomerase, EC 5.3.3.2
   Isopentenyldiphosphate <-> DMAPP  (cytosol)
   Genes: fig|267377.1.peg.43

6. Dimethylallyl-diphosphate:isopentenyl-diphosphate, EC 2.5.1.1
   Isopentenyldiphosphate + DMAPP <-> PPi + Geranyldiphosphate  (cytosol)
   Genes: fig|267377.1.peg.45 and unknown gene and fig|267377.1.peg.45 and fig|267377.1.peg.45

7. (R)-Mevalonate:NADP+ oxidoreductase (CoA acylating), EC 1.1.1.34
   2 H + 2 NADPH + HMG-CoA -> CoA + 2 NADP + Mevalonic_acid  (cytosol)
   Genes: fig|267377.1.peg.87

8. ATP:(R)-mevalonate 5-phosphotransferase, EC 2.7.1.36
   ATP + Mevalonic_acid <-> ADP + 5-phosphomevalonate  (cytosol)
   Genes: fig|267377.1.peg.1335

9. ATP:(R)-5-phosphomevalonate phosphotransferase, EC 2.7.4.2
   ATP + 5-phosphomevalonate -> ADP + 5-diphosphomevalonate  (cytosol)
   Genes: fig|267377.1.peg.1335

10. ATP:(R)-5-diphosphomevalonate carboxy-lyase (dehydrating), EC 4.1.1.33
   ATP + 5-diphosphomevalonate -> CO2 + Phosphate + ADP + Isopentenyldiphosphate  (cytosol)
   Genes: unknown gene